Glutathione metabolism in an organism or community that the file does not name
Subsystem of Automatically generated from KEGG database (eljungqvist/eciGEL), a genome-scale metabolic model of an organism or community that the file does not name. It holds 10 reactions and 6 genes.

- 2 H2O + ATP + 5-Oxoproline + 0.0394401 prot_AKU27926.1 → ADP + Orthophosphate + L-Glutamate + H+ in the cytosol. 5-oxo-L-proline amidohydrolase (ATP-hydrolysing) (EC 3.5.2.9), encoded by IB49_17855. Included by getKEGGModelForOrganism (using HMMs)
- 2 H2O + ATP + 5-Oxoproline + 0.00343707 prot_AKU27927.1 → ADP + Orthophosphate + L-Glutamate + H+ in the cytosol. 5-oxo-L-proline amidohydrolase (ATP-hydrolysing) (EC 3.5.2.9), encoded by IB49_17860. Included by getKEGGModelForOrganism (using HMMs)
- NADP+ + 2 Glutathione + 5.2482 prot_AKU27574.1 → NADPH + H+ + Glutathione disulfide in the cytosol. glutathione:NADP+ oxidoreductase (EC 1.8.1.7), encoded by IB49_15580. Included by getKEGGModelForOrganism (using HMMs)
- NADPH + H+ + Glutathione disulfide + 0.568837 prot_AKU27574.1 → NADP+ + 2 Glutathione in the cytosol. glutathione:NADP+ oxidoreductase (reversible) (EC 1.8.1.7), encoded by IB49_15580. Included by getKEGGModelForOrganism (using HMMs)
- H2O + Cys-Gly + 0.515118 prot_AKU26217.1 → Glycine + L-Cysteine in the cytosol. L-cysteinylglycine dipeptidase (EC 3.4.11.1, 3.4.11.2, 3.4.11.23, 3.4.13.-), encoded by IB49_06830. Included by getKEGGModelForOrganism (using HMMs)
- Glycine + L-Cysteine + 2.72187 prot_AKU26217.1 → H2O + Cys-Gly in the cytosol. L-cysteinylglycine dipeptidase (reversible) (EC 3.4.11.1, 3.4.11.2, 3.4.11.23, 3.4.13.-), encoded by IB49_06830. Included by getKEGGModelForOrganism (using HMMs)
- S-Adenosylmethioninamine + Cadaverine + 0.839672 prot_AKU26661.1 → H+ + 5'-Methylthioadenosine + Aminopropylcadaverine in the cytosol. S-adenosylmethioninamine:cadaverine 3-aminopropyltransferase (EC 2.5.1.16), encoded by IB49_09580. Included by getKEGGModelForOrganism (using HMMs)
- H+ + 5'-Methylthioadenosine + Aminopropylcadaverine + 0.070667 prot_AKU26661.1 → S-Adenosylmethioninamine + Cadaverine in the cytosol. S-adenosylmethioninamine:cadaverine 3-aminopropyltransferase (reversible) (EC 2.5.1.16), encoded by IB49_09580. Included by getKEGGModelForOrganism (using HMMs)
- S-Adenosylmethioninamine + Cadaverine + 1.55944 prot_AKU25273.1 → H+ + 5'-Methylthioadenosine + Aminopropylcadaverine in the cytosol. S-adenosylmethioninamine:cadaverine 3-aminopropyltransferase (EC 2.5.1.16), encoded by IB49_00660. Included by getKEGGModelForOrganism (using HMMs)
- H+ + 5'-Methylthioadenosine + Aminopropylcadaverine + 2.20188 prot_AKU25273.1 → S-Adenosylmethioninamine + Cadaverine in the cytosol. S-adenosylmethioninamine:cadaverine 3-aminopropyltransferase (reversible) (EC 2.5.1.16), encoded by IB49_00660. Included by getKEGGModelForOrganism (using HMMs)